O-glycan degradation in Escherichia coli DEC5A
Subsystem of AGORA2 Escherichia coli DEC5A, a genome-scale metabolic model of Escherichia coli DEC5A, version 2.01. It holds 5 reactions and 3 genes.

1. GD1b synthase
   CMP-N-acetyl-beta-neuraminate(2-) + ganglioside GM1 <=> CMP + GD1b + H+  (cytosol)
   Genes: WP_000347215.1 or ECDEC5A_RS21860

2. GD2 synthase
   N-Acetyl-D-galactosaminyl-1,4-beta-N-acetylneuraminyl-2,3-alpha-D- galactosyl-1,4-beta-D-glucosylceramide + CMP-N-acetyl-beta-neuraminate(2-) <=> CMP + GD2 + H+  (cytosol)
   Genes: WP_000347215.1 or ECDEC5A_RS21860

3. GQ1 synthase
   CMP-N-acetyl-beta-neuraminate(2-) + GT1a <=> CMP + GQ1 + H+  (cytosol)
   Genes: ECDEC5A_RS21860 or WP_000347215.1

4. GT1b synthase
   CMP-N-acetyl-beta-neuraminate(2-) + N-acetylneuraminosyl-D-galactosyl-N-acetyl-D-galactosaminyl-(N-acetylneuraminosyl)-D-galactosyl-D-glucosylceramide dianion <=> CMP + GT1b + H+  (cytosol)
   Genes: WP_000347215.1 or ECDEC5A_RS21860

5. Sialidase, Cytosol (Neu2)
   GT1b + H2O => N-acetylneuraminate + GD1b  (cytosol)
   Genes: WP_000871482.1